# Metabolic pathways - Takifugu rubripes (torafugu) (part 9 of 13)
KEGG pathway tru01100
Organism: Takifugu rubripes (torafugu) (Eukaryotes > Animals > Fishes > other Teleostei)
Genes are placed on KEGG's reference pathway by orthology. The organism may not use every step.

Further reactions:
Heme <=> Heme O. Heme + H2O + trans,trans-Farnesyl diphosphate <=> Heme O + Diphosphate (R07411, EC 2.5.1.141). Catalysed by heme o synthase: cox10 (101068124).
Heme O <=> Heme A. Heme O + H2O + 2 Acceptor <=> Heme A + 2 Reduced acceptor (R07412, EC 1.17.99.9). Catalysed by heme a synthase: cox15 (101068591).
L-Proline <=> Hydroxyproline. L-Proline + 2-Oxoglutarate + Oxygen <=> Hydroxyproline + Succinate + CO2 (R01252, EC 1.14.11.2). Catalysed by prolyl 4-hydroxylase: p4ha3 (101064031), p4ha1b (101066030), 101071700, p4ha2 (101075755).
Hydroxyproline <=> L-1-Pyrroline-3-hydroxy-5-carboxylate. Hydroxyproline + NAD+ <=> L-1-Pyrroline-3-hydroxy-5-carboxylate + NADH + H+ (R03291, EC 1.5.1.2). Catalysed by pyrroline-5-carboxylate reductase: pycr3, pycr1b, pycr1a.
Hydroxyproline <=> L-1-Pyrroline-3-hydroxy-5-carboxylate. Hydroxyproline + NADP+ <=> L-1-Pyrroline-3-hydroxy-5-carboxylate + NADPH + H+ (R03293, EC 1.5.1.2). Catalysed by pyrroline-5-carboxylate reductase: pycr3, pycr1b, pycr1a.
Hydroxyproline <=> L-1-Pyrroline-3-hydroxy-5-carboxylate. Hydroxyproline + Quinone <=> L-1-Pyrroline-3-hydroxy-5-carboxylate + Hydroquinone (R03295, EC 1.5.5.3). Catalysed by hydroxyproline dehydrogenase: prodh2 (101078218).
alpha-D-Ribose 1-phosphate <=> D-Ribose 5-phosphate (R01057, EC 5.4.2.2, 5.4.2.7). Catalysed by phosphoglucomutase: pgm1, 101076683; phosphoglucomutase / phosphopentomutase: pgm2.
UMP <=> UTP. UTP + H2O <=> UMP + Diphosphate (R00662, EC 3.6.1.9, 3.6.1.-). Catalysed by ectonucleotide pyrophosphatase/phosphodiesterase family member 1/3: 101064921, enpp1; putative bifunctional nucleoside triphosphate pyrophosphatase / methyltransferase: asmtl.
UMP <=> Uridine. UMP + H2O <=> Uridine + Orthophosphate (R00963, EC 3.1.3.5). Catalysed by 5'-nucleotidase: nt5c1aa, nt5c2b, 101069542, nt5c2l1, 101074245, 101074469, nt5m, 101078071, 105416930, 115246782, 115246783, 115246785, nt5c2a; 5'-nucleotidase: 101065733, 101077797.
UMP <=> Uridine. UTP + Uridine <=> UDP + UMP (R00967). Catalysed by uridine kinase: uck2b, uck1, uckl1b, 101075096, uckl1a.
UMP <=> Uridine. GTP + Uridine <=> GDP + UMP (R00968, EC 2.7.1.48). Catalysed by uridine kinase: uck2b, uck1, uckl1b, 101075096, uckl1a.
UMP <=> Uridine. ITP + Uridine <=> IDP + UMP (R00970). Catalysed by uridine kinase: uck2b, uck1, uckl1b, 101075096, uckl1a.
UMP <=> Uridine. dGTP + Uridine <=> dGDP + UMP (R01880). Catalysed by uridine kinase: uck2b, uck1, uckl1b, 101075096, uckl1a.
UMP <=> Uridine. dTTP + Uridine <=> dTDP + UMP (R02097). Catalysed by uridine kinase: uck2b, uck1, uckl1b, 101075096, uckl1a.
UMP <=> Uridine. dCTP + Uridine <=> dCDP + UMP (R02327). Catalysed by uridine kinase: uck2b, uck1, uckl1b, 101075096, uckl1a.
UMP <=> Uridine. dUTP + Uridine <=> dUDP + UMP (R02332). Catalysed by uridine kinase: uck2b, uck1, uckl1b, 101075096, uckl1a.
Riboflavin <=> FMN. FMN + H2O <=> Riboflavin + Orthophosphate (R00548, EC 3.1.3.2). Catalysed by tartrate-resistant acid phosphatase type 5: acp5a (101076523); low molecular weight phosphotyrosine protein phosphatase: acp1; lysosomal acid phosphatase: acp2 (101075817).
FAD <=> FMN. FAD + H2O <=> AMP + FMN (R00160, EC 3.6.1.9). Catalysed by ectonucleotide pyrophosphatase/phosphodiesterase family member 1/3: 101064921, enpp1.
Thiamin diphosphate <=> Thiamin monophosphate. Thiamin diphosphate + H2O <=> Thiamin monophosphate + Orthophosphate (R00615, EC 3.6.1.15). Catalysed by nucleoside-triphosphatase: ntpcr.
Thiamin diphosphate <=> Thiamin triphosphate. Thiamin triphosphate + H2O <=> Thiamin diphosphate + Orthophosphate (R00618, EC 3.6.1.28). Catalysed by thiamine-triphosphatase: thtpa (101073828).
Thiamin diphosphate <=> Thiamin triphosphate. Thiamin diphosphate + ADP <=> Thiamin triphosphate + AMP (R11319, EC 2.7.4.3). Catalysed by adenylate kinase: ak1, ak8, ak4, ak5, ak7b, ak2, 101079691.
1-Phosphatidyl-D-myo-inositol <=> Inositol 1-phosphate. 1-Phosphatidyl-D-myo-inositol + H2O <=> Inositol 1-phosphate + 1,2-Diacyl-sn-glycerol (R03332, EC 3.1.4.11, 4.6.1.13). Catalysed by phosphatidylinositol phospholipase C, gamma-1: 101065481, plcg1; 1-phosphatidylinositol phosphodiesterase: 101062629; phosphatidylinositol phospholipase C, delta: plcd1a, 101066005, plcd3a, plcd4a, 101078575; phosphatidylinositol phospholipase C, beta: plcb1l, plcb1, plcb3, plcb2, plcb4b, 115250847; phosphatidylinositol phospholipase C, gamma-2: plcg2; phosphatidylinositol phospholipase C, epsilon: plce1; phosphatidylinositol phospholipase C, zeta: plcz1; phosphatidylinositol phospholipase C, eta: plch2a, plch1, plch2b.
Inositol 1-phosphate <=> myo-Inositol. Inositol 1-phosphate + H2O <=> myo-Inositol + Orthophosphate (R01185, EC 3.1.3.25). Catalysed by myo-inositol-1(or 4)-monophosphatase: 101065850, 101071543, 101071990, 101076241, 115246443, 115248617.
myo-Inositol + CDP-diacylglycerol <=> 1-Phosphatidyl-D-myo-inositol. CDP-diacylglycerol + myo-Inositol <=> CMP + 1-Phosphatidyl-D-myo-inositol (R01802, EC 2.7.8.11). Catalysed by CDP-diacylglycerol--inositol 3-phosphatidyltransferase: cdipt (101063128).
1-Phosphatidyl-D-myo-inositol <=> 1-Phosphatidyl-1D-myo-inositol 3-phosphate. ATP + 1-Phosphatidyl-D-myo-inositol <=> ADP + 1-Phosphatidyl-1D-myo-inositol 3-phosphate (R03362, EC 2.7.1.137, 2.7.1.154). Catalysed by phosphatidylinositol 3-kinase: pik3c3 (101073179); phosphatidylinositol-4-phosphate 3-kinase: pik3c2a (101065977), pik3c2g (101074574), pik3c2b (105419181).
1-Phosphatidyl-D-myo-inositol <=> 1-Phosphatidyl-1D-myo-inositol 3-phosphate. 1-Phosphatidyl-1D-myo-inositol 3-phosphate + H2O <=> 1-Phosphatidyl-D-myo-inositol + Orthophosphate (R03363, EC 3.1.3.64, 3.1.3.67). Catalysed by myotubularin: mtm1 (101072251); phosphatidylinositol-3,4,5-trisphosphate 3-phosphatase and dual-specificity protein phosphatase PTEN: ptena (101079654).
1-Phosphatidyl-D-myo-inositol <=> 1-Phosphatidyl-1D-myo-inositol 4-phosphate. 1-Phosphatidyl-1D-myo-inositol 4-phosphate + H2O <=> 1-Phosphatidyl-D-myo-inositol + Orthophosphate (R11680, EC 3.1.3.-). Catalysed by phosphatidylinositol 4-phosphatase: 101075197; phosphatidylinositol 4-phosphatase: inpp5f (101070653).
1-Phosphatidyl-1D-myo-inositol 4-phosphate <=> 1-Phosphatidyl-D-myo-inositol 4,5-bisphosphate. 1-Phosphatidyl-D-myo-inositol 4,5-bisphosphate + H2O <=> 1-Phosphatidyl-1D-myo-inositol 4-phosphate + Orthophosphate (R04404, EC 3.1.3.36). Catalysed by inositol polyphosphate 5-phosphatase INPP5B/F: ocrl (101070368), inpp5b (101074672); inositol polyphosphate 5-phosphatase INPP5E: inpp5e (101070553); synaptojanin: synj1 (101077878).
1-Phosphatidyl-1D-myo-inositol 4-phosphate <=> 1-Phosphatidyl-1D-myo-inositol 3,4-bisphosphate. ATP + 1-Phosphatidyl-1D-myo-inositol 4-phosphate <=> ADP + 1-Phosphatidyl-1D-myo-inositol 3,4-bisphosphate (R05795, EC 2.7.1.154). Catalysed by phosphatidylinositol-4-phosphate 3-kinase: pik3c2a, pik3c2g, pik3c2b.
1-Phosphatidyl-1D-myo-inositol 3,4-bisphosphate <=> 1-Phosphatidyl-1D-myo-inositol 3-phosphate. 1-Phosphatidyl-1D-myo-inositol 3,4-bisphosphate + H2O <=> 1-Phosphatidyl-1D-myo-inositol 3-phosphate + Orthophosphate (R07299, EC 3.1.3.66). Catalysed by inositol polyphosphate-4-phosphatase: inpp4aa, inpp4ab, inpp4b.
(GlcN)1 (Ino(acyl)-P)1 (Man)4 (EtN)1 (P)1 <=> (GlcN)1 (Ino(acyl)-P)1 (Man)4 (EtN)2 (P)2. Phosphatidylethanolamine + G00140 <=> 1,2-Diacyl-sn-glycerol + G00141 (R05923, EC 2.7.-.-). Catalysed by GPI ethanolamine phosphate transferase 2/3 subunit F: pigf; GPI ethanolamine phosphate transferase 3 subunit O: pigo.
(GlcN)1 (Ino(acyl)-P)1 (Man)4 (EtN)2 (P)2 <=> (GlcN)1 (Ino(acyl)-P)1 (Man)4 (EtN)3 (P)3. Phosphatidylethanolamine + G00141 <=> 1,2-Diacyl-sn-glycerol + G00151 (R05924, EC 2.7.-.-). Catalysed by GPI ethanolamine phosphate transferase 2/3 subunit F: pigf; ethanolamine phosphate transferase 2 subunit G: pigg.
Menaquinone <=> Menaquinol. Menaquinone + H+ + NADH <=> Menaquinol + NAD+ (R02964, EC 1.6.5.2). Catalysed by NAD(P)H dehydrogenase (quinone): 101071102, nqo1 (101077116).
2-Polyprenyl-6-methoxyphenol <=> 2-Polyprenyl-6-methoxy-1,4-benzoquinone. 2-Polyprenyl-6-methoxyphenol + Oxygen <=> 2-Polyprenyl-6-methoxy-1,4-benzoquinone + H2O (R08773, EC 1.14.13.-). Catalysed by 4-hydroxy-3-polyprenylbenzoate 5-hydroxylase / 2-methoxy-6-polyprenylphenol 4-hydroxylase: coq6.
2-Polyprenyl-6-methoxy-1,4-benzoquinone <=> 2-Polyprenyl-3-methyl-6-methoxy-1,4-benzoquinone. 2-Polyprenyl-6-methoxy-1,4-benzoquinone + S-Adenosyl-L-methionine <=> 2-Polyprenyl-3-methyl-6-methoxy-1,4-benzoquinone + S-Adenosyl-L-homocysteine (R08774). Catalysed by 2-methoxy-6-polyprenyl-1,4-benzoquinol methylase: coq5.
2-Polyprenyl-3-methyl-6-methoxy-1,4-benzoquinone <=> 2-Polyprenyl-3-methyl-5-hydroxy-6-methoxy-1,4-benzoquinone. 2-Polyprenyl-3-methyl-6-methoxy-1,4-benzoquinone + Reduced acceptor + Oxygen <=> 2-Polyprenyl-3-methyl-5-hydroxy-6-methoxy-1,4-benzoquinone + Acceptor + H2O (R08775, EC 1.14.13.-). Catalysed by 3-demethoxyubiquinol 3-hydroxylase: coq7.
L-Homocysteine <=> L-Methionine. S-Methyl-L-methionine + L-Homocysteine <=> 2 L-Methionine (R11063, EC 2.1.1.10). Catalysed by homocysteine S-methyltransferase: 101062046.
UDP-glucose <=> D-Glucose 1-phosphate. UDP-glucose + H2O <=> UMP + D-Glucose 1-phosphate (R00287, EC 3.6.1.9). Catalysed by ectonucleotide pyrophosphatase/phosphodiesterase family member 1/3: 101064921, enpp1.
Sucrose <=> D-Glucose + D-Fructose. Sucrose + H2O <=> D-Fructose + D-Glucose (R00801, EC 3.2.1.20). Catalysed by maltase-glucoamylase: si; lysosomal alpha-glucosidase: gaa (101074630), gaa2 (101076752), 105419329; neutral alpha-glucosidase C: ganc (101061387).
D-Glucose 1-phosphate <=> alpha-D-Glucose 1,6-bisphosphate. 3-Phospho-D-glyceroyl phosphate + D-Glucose 1-phosphate <=> 3-Phospho-D-glycerate + alpha-D-Glucose 1,6-bisphosphate (R01660, EC 2.7.1.106). Catalysed by glucose-1,6-bisphosphate synthase: pgm2l1 (101068437).
alpha,alpha-Trehalose <=> D-Glucose. alpha,alpha-Trehalose + H2O <=> 2 D-Glucose (R00010, EC 3.2.1.28). Catalysed by alpha,alpha-trehalase: treh (101065756).
Cellobiose <=> D-Glucose. Cellobiose + H2O <=> 2 D-Glucose (R00306, EC 3.2.1.21). Catalysed by beta-glucosidase: gba3.
Cellodextrin <=> Cellobiose. Cellodextrin + (n-2) H2O <=> (n-2) D-Glucose + Cellobiose (R02887, EC 3.2.1.21). Catalysed by beta-glucosidase: gba3.
beta-D-Glucoside <=> D-Glucose. beta-D-Glucoside + H2O <=> D-Glucose + ROH (R03527, EC 3.2.1.21). Catalysed by beta-glucosidase: gba3.
UDP-glucuronate <=> D-Glucuronate. UDP-glucuronate + H2O <=> UDP + D-Glucuronate (R08615, EC 2.4.1.17). Catalysed by glucuronosyltransferase: 101063771, 101068092, 101071697, ugt5d1, 101076537, ugt5g1, 101078215, 101078725, 101078758, ugt1a1, 101079977, 105418373, 115250820, 115252147, 115252165, 115252173.
D-Glucuronolactone <=> D-Glucarate. D-Glucuronolactone + NAD+ + 2 H2O <=> D-Glucarate + NADH + H+ (R02957, EC 1.2.1.3). Catalysed by aldehyde dehydrogenase (NAD+): aldh3a2b, aldh16a1, 101075052, 101075274, 101077479; aldehyde dehydrogenase family 9 member A1: aldh9a1b, 101068320; aldehyde dehydrogenase family 7 member A1: aldh7a1.
L-Arabitol <=> L-Arabinose. L-Arabitol + NAD+ <=> L-Arabinose + NADH + H+ (R01758, EC 1.1.1.21). Catalysed by aldehyde reductase: 101070998.
L-Arabitol <=> L-Arabinose. L-Arabitol + NADP+ <=> L-Arabinose + NADPH + H+ (R01759, EC 1.1.1.21). Catalysed by aldehyde reductase: 101070998.
(GlcNAc)3 (Man)3 (Asn)1 <=> (GlcNAc)3 (LFuc)1 (Man)3 (Asn)1. GDP-L-fucose + G00014 <=> GDP + G10770 (R09319, EC 2.4.1.68). Catalysed by glycoprotein 6-alpha-L-fucosyltransferase: fut8b.
(Gal)1 (GlcNAc)3 (LFuc)1 (Man)3 (Asn)1 <=> (Gal)1 (GlcNAc)2 (LFuc)1 (Man)3 (Asn)1. G13057 + H2O <=> N-Acetyl-D-glucosamine + G13058 (R09323, EC 3.2.1.52). Catalysed by hexosaminidase: hexd (101071702).
Indole-3-acetaldehyde <=> Indole-3-acetate. Indole-3-acetaldehyde + NAD+ + H2O <=> Indole-3-acetate + NADH + H+ (R02678, EC 1.2.1.3). Catalysed by aldehyde dehydrogenase (NAD+): aldh3a2b, aldh16a1, 101075052, 101075274, 101077479; aldehyde dehydrogenase family 9 member A1: aldh9a1b, 101068320; aldehyde dehydrogenase family 7 member A1: aldh7a1.
L-Tryptophan <=> Indolepyruvate. L-Tryptophan + H2O + Oxygen <=> Indolepyruvate + Ammonia + Hydrogen peroxide (R00677, EC 1.4.3.2). Catalysed by L-amino-acid oxidase: 101072153, il4i1.
3,4-Dihydroxyphenylacetaldehyde <=> 3,4-Dihydroxyphenylacetate. 3,4-Dihydroxyphenylacetaldehyde + NAD+ + H2O <=> 3,4-Dihydroxyphenylacetate + NADH + H+ (R03300, EC 1.2.1.5). Catalysed by aldehyde dehydrogenase (NAD(P)+): aldh3b1, aldh3b4.
3,4-Dihydroxyphenylacetaldehyde <=> 3,4-Dihydroxyphenylacetate. 3,4-Dihydroxyphenylacetaldehyde + NADP+ + H2O <=> 3,4-Dihydroxyphenylacetate + NADPH + H+ (R03302, EC 1.2.1.5). Catalysed by aldehyde dehydrogenase (NAD(P)+): aldh3b1, aldh3b4.
L-Formylkynurenine <=> Formylanthranilate. L-Formylkynurenine + H2O <=> Formylanthranilate + L-Alanine (R03936, EC 3.7.1.3). Catalysed by kynureninase: kynu.
Formylanthranilate <=> Anthranilate. Formylanthranilate + H2O <=> Formate + Anthranilate (R00988, EC 3.5.1.9). Catalysed by arylformamidase: afmid.
Anthranilate <=> L-Kynurenine. L-Kynurenine + H2O <=> Anthranilate + L-Alanine (R00987, EC 3.7.1.3). Catalysed by kynureninase: kynu.
L-Kynurenine <=> 4-(2-Aminophenyl)-2,4-dioxobutanoate. L-Kynurenine + 2-Oxoglutarate <=> 4-(2-Aminophenyl)-2,4-dioxobutanoate + L-Glutamate (R01956, EC 2.6.1.7). Catalysed by kynurenine---oxoglutarate transaminase / cysteine-S-conjugate beta-lyase / glutamine---phenylpyruvate transaminase: kyat1, 101066451; kynurenine/2-aminoadipate aminotransferase: aadat.
3-Hydroxyanthranilate <=> Cinnavalininate. 2 3-Hydroxyanthranilate + 4 Oxygen <=> Cinnavalininate + 2 Superoxide + 2 Hydrogen peroxide + 2 H+ (R02670, EC 1.11.1.6). Catalysed by catalase: cat, 101079372.
Nicotinate D-ribonucleotide <=> Nicotinate. Nicotinate D-ribonucleotide + Diphosphate + ADP + Orthophosphate <=> Nicotinate + 5-Phospho-alpha-D-ribose 1-diphosphate + ATP + H2O + H+ (R01724, EC 6.3.4.21). Catalysed by nicotinate phosphoribosyltransferase: naprt (115247194), naprt (446084).
1-Methylnicotinamide <=> N1-Methyl-4-pyridone-5-carboxamide. 1-Methylnicotinamide + Oxygen + H2O <=> N1-Methyl-4-pyridone-5-carboxamide + Hydrogen peroxide + H+ (R04085, EC 1.2.3.1). Catalysed by aldehyde oxidase: aox6.
1-Methylnicotinamide <=> N1-Methyl-2-pyridone-5-carboxamide. 1-Methylnicotinamide + Oxygen + H2O <=> N1-Methyl-2-pyridone-5-carboxamide + Hydrogen peroxide + H+ (R08408, EC 1.2.3.1). Catalysed by aldehyde oxidase: aox6.
Nicotinate D-ribonucleotide <=> Deamino-NAD+. Deamino-NAD+ + H2O <=> AMP + Nicotinate D-ribonucleotide (R03004, EC 3.6.1.22, 3.6.1.9). Catalysed by ectonucleotide pyrophosphatase/phosphodiesterase family member 1/3: 101064921, enpp1; NAD+ diphosphatase: 101062429, 101078890, 105419885, 115247716, 115251279.
Nicotinate D-ribonucleotide <=> Nicotinate D-ribonucleoside. Nicotinate D-ribonucleotide + H2O <=> Nicotinate D-ribonucleoside + Orthophosphate (R03346, EC 3.1.3.5). Catalysed by 5'-nucleotidase: nt5c1aa, nt5c2b, 101069542, nt5c2l1, 101074245, 101074469, nt5m, 101078071, 105416930, 115246782, 115246783, 115246785, nt5c2a; 5'-nucleotidase: 101065733, 101077797.
Nicotinate D-ribonucleoside <=> Nicotinate. Nicotinate D-ribonucleoside + Orthophosphate <=> Nicotinate + alpha-D-Ribose 1-phosphate + H+ (R02295, EC 2.4.2.1). Catalysed by purine-nucleoside phosphorylase: pnp5a, pnp4a, pnp5b.
Nicotinate D-ribonucleotide <=> Nicotinate D-ribonucleoside. Nicotinate D-ribonucleotide + ADP <=> Nicotinate D-ribonucleoside + ATP (R03347, EC 2.7.1.173). Catalysed by nicotinamide/nicotinate riboside kinase: 101062357, nmrk1 (101071468), mibp2 (101075467), mibp (105417937).
NAD+ <=> Nicotinamide. NAD+ + H2O <=> Nicotinamide + ADP-ribose (R00102, EC 3.2.2.6). Catalysed by ADP-ribosyl cyclase 1: 101074837, 101075059, 105418447; NAD(+) hydrolase SARM1: sarm1 (101063437).
NAD+ <=> NADP+. ATP + NAD+ <=> ADP + NADP+ (R00104, EC 2.7.1.23). Catalysed by NAD+ kinase: nadk2 (101066420), nadka (101068587), nadkb (101073636).
NAD+ <=> Nicotinamide. NAD+ + Histone N6-acetyl-L-lysine + H2O <=> Nicotinamide + Histone-L-lysine + O-Acetyl-ADP-ribose + H+ (R10633, EC 2.3.1.286). Catalysed by NAD-dependent protein deacetylase sirtuin 1: sirt1 (101061405); NAD-dependent protein deacetylase sirtuin 2: sirt2 (101073832); NAD-dependent protein deacetylase sirtuin 3: 101066119, sirt3 (101067563); NAD-dependent protein deacetylase/lipoamidase sirtuin 4: sirt4 (101075845); NAD-dependent protein deacetylase sirtuin 5: sirt5 (101074434); NAD-dependent protein deacetylase sirtuin 6: sirt6 (101077590); NAD-dependent protein deacetylase sirtuin 7: sirt7 (101061516).
NAD+ <=> Nicotinamide. NAD+ + Protein N6-acetyl-L-lysine + H2O <=> Nicotinamide + Protein lysine + O-Acetyl-ADP-ribose + H+ (R10634, EC 2.3.1.286). Catalysed by NAD-dependent protein deacetylase sirtuin 1: sirt1; NAD-dependent protein deacetylase sirtuin 2: sirt2; NAD-dependent protein deacetylase sirtuin 3: 101066119, sirt3; NAD-dependent protein deacetylase/lipoamidase sirtuin 4: sirt4; NAD-dependent protein deacetylase sirtuin 5: sirt5; NAD-dependent protein deacetylase sirtuin 6: sirt6; NAD-dependent protein deacetylase sirtuin 7: sirt7.
NAD+ <=> NADP+. NADPH + NAD+ + H+ <=> NADP+ + NADH + H+ (R13176, EC 7.1.1.1). Catalysed by proton-translocating NAD(P)+ transhydrogenase: nnt2 (101061426), nnt (101069969).
dGDP <=> dGTP. dGTP + Pyruvate <=> dGDP + Phosphoenolpyruvate (R01858, EC 2.7.1.40). Catalysed by pyruvate kinase: pkmb, pkma, pklr.
dGDP <=> dGMP. ATP + dGMP <=> ADP + dGDP (R02090, EC 2.7.4.8). Catalysed by guanylate kinase: guk1a, guk1b.
dCDP <=> dCMP. ATP + dCMP <=> ADP + dCDP (R01665, EC 2.7.4.14). Catalysed by UMP-CMP kinase: cmpk1; UMP-CMP kinase 2, mitochondrial: cmpk2.
dCDP <=> dCMP. dCDP + H2O <=> dCMP + Orthophosphate (R01667, EC 3.6.1.12). Catalysed by dCTP diphosphatase: dctpp1.
Links Enzyme N6-(lipoyl)lysine + 4-Methyl-2-oxopentanoate and [Dihydrolipoyllysine-residue (2-methylpropanoyl)transferase] S-(3-methylbutanoyl)dihydrolipoyllysine. 4-Methyl-2-oxopentanoate + Enzyme N6-(lipoyl)lysine <=> [Dihydrolipoyllysine-residue (2-methylpropanoyl)transferase] S-(3-methylbutanoyl)dihydrolipoyllysine + CO2 (R01702, EC 1.2.4.4). Catalysed by 2-oxoisovalerate dehydrogenase E1 component subunit alpha: bckdha; 2-oxoisovalerate dehydrogenase E1 component subunit beta: bckdhb.
L-Arginine <=> N(omega)-Hydroxyarginine. L-Arginine + Oxygen + NADPH + H+ <=> N(omega)-Hydroxyarginine + NADP+ + H2O (R00558, EC 1.14.13.39). Catalysed by nitric-oxide synthase, brain: nos1 (101066909).
N(omega)-Hydroxyarginine <=> Nitric oxide. NADPH + 2 N(omega)-Hydroxyarginine + 2 Oxygen + H+ <=> NADP+ + 2 Nitric oxide + 2 L-Citrulline + 2 H2O (R00111, EC 1.14.13.39). Catalysed by nitric-oxide synthase, brain: nos1.
4-Guanidinobutanoate <=> 4-Aminobutanoate. L-Arginine + 4-Aminobutanoate <=> L-Ornithine + 4-Guanidinobutanoate (R01989, EC 2.1.4.1). Catalysed by glycine amidinotransferase: gatm.
4-Aminobutanoate <=> Homocarnosine. Homocarnosine + H2O <=> 4-Aminobutanoate + L-Histidine (R01992, EC 3.4.13.18). Catalysed by cytosolic nonspecific dipeptidase: cndp2.
4-Guanidinobutanoate <=> 4-Aminobutanoate. 4-Guanidinobutanoate + H2O <=> 4-Aminobutanoate + Urea (R01990, EC 3.5.3.7). Catalysed by taurocyamine/4-guanidinobutanoate/3-guanidinopropanoate hydrolase: agmat (105419112).
D-Arginine <=> 5-Guanidino-2-oxopentanoate. D-Arginine + H2O + Oxygen <=> 5-Guanidino-2-oxopentanoate + Ammonia + Hydrogen peroxide (R02923, EC 1.4.3.3). Catalysed by D-amino-acid oxidase: dao.
L-Citrulline <=> L-Arginine. 2 L-Arginine + 4 Oxygen + 3 NADPH + 3 H+ <=> 2 Nitric oxide + 2 L-Citrulline + 3 NADP+ + 4 H2O (R00557, EC 1.14.13.39). Catalysed by nitric-oxide synthase, brain: nos1.
Pyridoxal phosphate <=> Pyridoxamine phosphate. Pyridoxamine phosphate + H2O + Oxygen <=> Pyridoxal phosphate + Ammonia + Hydrogen peroxide (R00277, EC 1.4.3.5). Catalysed by pyridoxamine 5'-phosphate oxidase: pnpo.
Pyridoxamine phosphate <=> Pyridoxamine. ATP + Pyridoxamine <=> ADP + Pyridoxamine phosphate (R02493, EC 2.7.1.35). Catalysed by pyridoxine kinase: 101067372, 101069818.
Pyridoxamine phosphate <=> Pyridoxamine. Pyridoxamine + Orthophosphate <=> Pyridoxamine phosphate + H2O (R02494, EC 3.1.3.74). Catalysed by pyridoxal phosphatase: pdxp; pyridoxal phosphate phosphatase PHOSPHO2: 101069249, 115251976.
D-Gluconic acid <=> D-Glucono-1,5-lactone. D-Glucono-1,5-lactone + H2O <=> D-Gluconic acid (R01519, EC 3.1.1.17). Catalysed by gluconolactonase: rgn.
D-Gluconic acid <=> 6-Phospho-D-gluconate. ATP + D-Gluconic acid <=> ADP + 6-Phospho-D-gluconate (R01737, EC 2.7.1.12). Catalysed by gluconokinase: idnk (101067809).
Tryptamine <=> Indole-3-acetaldehyde. Tryptamine + H2O + Oxygen <=> Indole-3-acetaldehyde + Ammonia + Hydrogen peroxide (R02173, EC 1.4.3.22, 1.4.3.4). Catalysed by monoamine oxidase: maoa, 105416526; diamine oxidase: aoc1 (101078662).
Pregnenolone <=> 3beta-Hydroxypregn-5-en-20-one sulfate. Pregnenolone + Sulfate <=> 3beta-Hydroxypregn-5-en-20-one sulfate + H2O (R08942, EC 3.1.6.2). Catalysed by steryl-sulfatase: sts, 115248714.
Pregnenolone <=> 3beta-Hydroxypregn-5-en-20-one sulfate. Pregnenolone + 3'-Phosphoadenylyl sulfate <=> 3beta-Hydroxypregn-5-en-20-one sulfate + Adenosine 3',5'-bisphosphate (R08978, EC 2.8.2.2). Catalysed by alcohol sulfotransferase: sult2st3, 101073052.
17alpha-Hydroxyprogesterone <=> Androstenedione. 17alpha-Hydroxyprogesterone + [Reduced NADPH---hemoprotein reductase] + Oxygen <=> Androstenedione + Acetate + [Oxidized NADPH---hemoprotein reductase] + H2O (R08518, EC 1.14.14.32). Catalysed by steroid 17alpha-monooxygenase / 17alpha-hydroxyprogesterone deacetylase: cyp17a2, cyp17a1.
Androstenedione <=> 11beta-Hydroxyandrost-4-ene-3,17-dione. 2 Reduced adrenal ferredoxin + Androstenedione + Oxygen + 2 H+ <=> 11beta-Hydroxyandrost-4-ene-3,17-dione + 2 Oxidized adrenal ferredoxin + H2O (R02725, EC 1.14.15.4). Catalysed by steroid 11beta-monooxygenase: cyp11c1.
11beta-Hydroxyandrost-4-ene-3,17-dione <=> Adrenosterone. 11beta-Hydroxyandrost-4-ene-3,17-dione + NADP+ <=> Adrenosterone + NADPH + H+ (R04758, EC 1.1.1.146). Catalysed by corticosteroid 11-beta-dehydrogenase isozyme 1: hsd11b1la.
Androstenedione <=> 5alpha-Androstane-3,17-dione. 5alpha-Androstane-3,17-dione + NADP+ <=> Androstenedione + NADPH + H+ (R10242, EC 1.3.1.22). Catalysed by 3-oxo-5-alpha-steroid 4-dehydrogenase 1: srd5a1; 3-oxo-5-alpha-steroid 4-dehydrogenase 2: srd5a2a; 3-oxo-5-alpha-steroid 4-dehydrogenase 3 / polyprenol reductase: srd5a3.
5alpha-Androstane-3,17-dione <=> Dihydrotestosterone. 5alpha-Androstane-3,17-dione + NADPH + H+ <=> Dihydrotestosterone + NADP+ (R13220, EC 1.1.1.64). Catalysed by testosterone 17beta-dehydrogenase (NADP+): hsd17b3.
Androsterone <=> 5alpha-Androstane-3,17-dione. Androsterone + NAD+ <=> 5alpha-Androstane-3,17-dione + NADH + H+ (R02476, EC 1.1.1.-). Catalysed by 11-cis-retinol dehydrogenase / 3alpha-hydroxysteroid dehydrogenase: rdh5.
Androsterone <=> Androsterone glucuronide. Androsterone + UDP-glucuronate <=> Androsterone glucuronide + UDP (R02478, EC 2.4.1.17). Catalysed by glucuronosyltransferase: 101063771, 101068092, 101071697, ugt5d1, 101076537, ugt5g1, 101078215, 101078725, 101078758, ugt1a1, 101079977, 105418373, 115250820, 115252147, 115252165, 115252173.
Progesterone <=> 5beta-Pregnane-3,20-dione. 5beta-Pregnane-3,20-dione + Acceptor <=> Progesterone + Reduced acceptor (R02215, EC 1.3.99.6). Catalysed by 3-oxo-5-beta-steroid 4-dehydrogenase: akr1d1.
Progesterone <=> 11beta-Hydroxyprogesterone. Progesterone + 2 Reduced ferredoxin + Oxygen + 2 H+ <=> 11beta-Hydroxyprogesterone + 2 Oxidized ferredoxin + H2O (R02218, EC 1.14.15.4). Catalysed by steroid 11beta-monooxygenase: cyp11c1.
11beta-Hydroxyprogesterone <=> Corticosterone. 11beta-Hydroxyprogesterone + [Reduced NADPH---hemoprotein reductase] + Oxygen <=> Corticosterone + [Oxidized NADPH---hemoprotein reductase] + H2O (R03849, EC 1.14.14.16). Catalysed by steroid 21-monooxygenase: cyp21a2.
Progesterone <=> 5beta-Pregnane-3,20-dione. Progesterone + NADPH + H+ <=> 5beta-Pregnane-3,20-dione + NADP+ (R02219, EC 1.3.1.3). Catalysed by 3-oxo-5-beta-steroid 4-dehydrogenase: akr1d1.
Dehydroepiandrosterone <=> Dehydroepiandrosterone sulfate. Dehydroepiandrosterone sulfate + H2O <=> Dehydroepiandrosterone + Sulfate (R03404, EC 3.1.6.2). Catalysed by steryl-sulfatase: sts, 115248714.
Dehydroepiandrosterone <=> Dehydroepiandrosterone sulfate. 3'-Phosphoadenylyl sulfate + Dehydroepiandrosterone <=> Adenosine 3',5'-bisphosphate + Dehydroepiandrosterone sulfate (R03405, EC 2.8.2.2). Catalysed by alcohol sulfotransferase: sult2st3, 101073052.
Estrone <=> Estradiol-17beta. Estradiol-17beta + NAD+ <=> Estrone + NADH + H+ (R02352, EC 1.1.1.62). Catalysed by 17beta-estradiol 17-dehydrogenase: hsd17b1 (101070121); 17beta-estradiol 17-dehydrogenase / very-long-chain 3-oxoacyl-CoA reductase: hsd17b12a (101067779), hsd17b12b (101069843), hsd20b2 (101072347); 17beta-estradiol 17-dehydrogenase / 3alpha(17beta)-hydroxysteroid dehydrogenase (NAD+): hsd17b2; 17beta-estradiol 17-dehydrogenase / 3alpha(17beta)-hydroxysteroid dehydrogenase (NAD+) / 3-oxoacyl-[acyl-carrier protein] reductase alpha subunit: hsd17b8; 17beta-estradiol 17-dehydrogenase / 3beta-hydroxysteroid 3-dehydrogenase: hsd17b7.
Estradiol-17beta <=> 19-Oxotestosterone. 19-Oxotestosterone + Oxygen + [Reduced NADPH---hemoprotein reductase] <=> Estradiol-17beta + Formate + [Oxidized NADPH---hemoprotein reductase] + H2O (R03087, EC 1.14.14.14). Catalysed by aromatase: pfcyp19b-tstr, cyp19a1a.
19-Oxotestosterone <=> 19-Hydroxytestosterone. 19-Hydroxytestosterone + [Reduced NADPH---hemoprotein reductase] + Oxygen <=> 19-Oxotestosterone + [Oxidized NADPH---hemoprotein reductase] + 2 H2O (R04761, EC 1.14.14.14). Catalysed by aromatase: pfcyp19b-tstr, cyp19a1a.
19-Hydroxytestosterone <=> Testosterone. Testosterone + [Reduced NADPH---hemoprotein reductase] + Oxygen <=> 19-Hydroxytestosterone + [Oxidized NADPH---hemoprotein reductase] + H2O (R02501, EC 1.14.14.14). Catalysed by aromatase: pfcyp19b-tstr, cyp19a1a.
Testosterone <=> Androstenediol. Testosterone + H+ + NADH <=> Androstenediol + NAD+ (R02499, EC 1.1.1.145, 5.3.3.1). Catalysed by 3beta-hydroxy-Delta5-steroid dehydrogenase / steroid Delta-isomerase: hsd3b1.
Estriol <=> 16alpha-Hydroxyestrone. Estriol + NAD+ <=> 16alpha-Hydroxyestrone + NADH + H+ (R04681, EC 1.1.1.62). Catalysed by 17beta-estradiol 17-dehydrogenase: hsd17b1; 17beta-estradiol 17-dehydrogenase / very-long-chain 3-oxoacyl-CoA reductase: hsd17b12a, hsd17b12b, hsd20b2; 17beta-estradiol 17-dehydrogenase / 3alpha(17beta)-hydroxysteroid dehydrogenase (NAD+): hsd17b2; 17beta-estradiol 17-dehydrogenase / 3alpha(17beta)-hydroxysteroid dehydrogenase (NAD+) / 3-oxoacyl-[acyl-carrier protein] reductase alpha subunit: hsd17b8; 17beta-estradiol 17-dehydrogenase / 3beta-hydroxysteroid 3-dehydrogenase: hsd17b7.
Estriol <=> 16alpha-Hydroxyestrone. Estriol + NADP+ <=> 16alpha-Hydroxyestrone + NADPH + H+ (R04682, EC 1.1.1.62). Catalysed by 17beta-estradiol 17-dehydrogenase: hsd17b1; 17beta-estradiol 17-dehydrogenase / very-long-chain 3-oxoacyl-CoA reductase: hsd17b12a, hsd17b12b, hsd20b2; 17beta-estradiol 17-dehydrogenase / 3alpha(17beta)-hydroxysteroid dehydrogenase (NAD+): hsd17b2; 17beta-estradiol 17-dehydrogenase / 3alpha(17beta)-hydroxysteroid dehydrogenase (NAD+) / 3-oxoacyl-[acyl-carrier protein] reductase alpha subunit: hsd17b8; 17beta-estradiol 17-dehydrogenase / 3beta-hydroxysteroid 3-dehydrogenase: hsd17b7.
Estrone <=> Estradiol-17beta. Estradiol-17beta + NADP+ <=> Estrone + NADPH + H+ (R02353, EC 1.1.1.62). Catalysed by 17beta-estradiol 17-dehydrogenase: hsd17b1; 17beta-estradiol 17-dehydrogenase / very-long-chain 3-oxoacyl-CoA reductase: hsd17b12a, hsd17b12b, hsd20b2; 17beta-estradiol 17-dehydrogenase / 3alpha(17beta)-hydroxysteroid dehydrogenase (NAD+): hsd17b2; 17beta-estradiol 17-dehydrogenase / 3alpha(17beta)-hydroxysteroid dehydrogenase (NAD+) / 3-oxoacyl-[acyl-carrier protein] reductase alpha subunit: hsd17b8; 17beta-estradiol 17-dehydrogenase / 3beta-hydroxysteroid 3-dehydrogenase: hsd17b7.
Estrone <=> 16alpha-Hydroxyestrone. Estrone + H+ + Oxygen + NADPH <=> 16alpha-Hydroxyestrone + NADP+ + H2O (R02356, EC 1.14.14.1). Catalysed by cytochrome P450 family 3 subfamily A: 101067951, 101069124, 101075886, 101076110, 115246460.
Thymine <=> Thymidine. Thymidine + Orthophosphate <=> Thymine + 2-Deoxy-D-ribose 1-phosphate (R01570, EC 2.4.2.4). Catalysed by thymidine phosphorylase: tymp (101073021).
Thymidine <=> dTMP. ATP + Thymidine <=> ADP + dTMP (R01567, EC 2.7.1.21). Catalysed by thymidine kinase: tk1 (101063302), 101072081, 115248709.
dTMP <=> dTDP. dTDP + H2O <=> dTMP + Orthophosphate (R02092, EC 3.6.1.5). Catalysed by apyrase: entpd3.
dTDP <=> dTTP. dTTP + H2O <=> dTDP + Orthophosphate (R02095, EC 3.6.1.5). Catalysed by apyrase: entpd3.
dTTP <=> dTMP. dTTP + H2O <=> dTMP + Diphosphate (R11323, EC 3.6.1.9, 3.6.1.-). Catalysed by ectonucleotide pyrophosphatase/phosphodiesterase family member 1/3: 101064921, enpp1; putative bifunctional nucleoside triphosphate pyrophosphatase / methyltransferase: asmtl.
Thymidine <=> dTMP. dTMP + H2O <=> Thymidine + Orthophosphate (R01569, EC 3.1.3.5, 3.1.3.89). Catalysed by 5'-nucleotidase: nt5c1aa, nt5c2b, 101069542, nt5c2l1, 101074245, 101074469, nt5m, 101078071, 105416930, 115246782, 115246783, 115246785, nt5c2a; 5'-deoxynucleotidase: hddc2; 5'-nucleotidase: 101065733, 101077797.
iGb4-Cer + UDP-N-acetyl-D-galactosamine <=> (Gal)2 (GalNAc)2 (Glc)1 (Cer)1. UDP-N-acetyl-D-galactosamine + iGb4-Cer <=> UDP + G02977 (R11322, EC 2.4.1.88). Catalysed by globoside alpha-N-acetylgalactosaminyltransferase: 101067861.
Thomsen-Friedenreich antigen <=> Sialyl T antigen. CMP-N-acetylneuraminate + Thomsen-Friedenreich antigen <=> CMP + Sialyl T antigen (R05913, EC 2.4.3.4). Catalysed by beta-galactoside alpha-2,3-sialyltransferase (sialyltransferase 4A): st3gal1 (446079); beta-galactoside alpha-2,3-sialyltransferase (sialyltransferase 4B): st3gal2 (445972).
